One subsystem of AGORA2 Klebsiella pneumoniae ATCC BAA 2146, a genome-scale metabolic model of Klebsiella pneumoniae ATCC BAA 2146, version 2.01: 5 reactions and 11 genes.
Reactions are grouped by the subsystem they have in other AGORA2 strains.

1. Cystathionine Gamma-Lyase, EC 4.4.1.1
   H2O + selenomethionine <=> 2-Oxobutanoate + Methaneselenol + Ammonium  (cytoplasm)
   Genes: 1263871.3.3887.peg
   KEGG R04770

2. Se-Adenosylselenohomocysteine Hydrolase, EC 3.3.1.1
   H2O + Se-Adenosylselenohomocysteine => Adenosine + Selenohomocysteine  (cytoplasm)
   Genes: WP_004151349.1 or G000_RS0127905 or WP_001351729.1 or WP_002893884.1 or G000_RS24520
   MetaNetX MNXR4794

3. Selanocystathionine Beta-Synthase, EC 4.2.1.22
   Selenohomocysteine + L-serine => H2O + Selenocystathionine  (cytoplasm)
   Genes: G000_RS08585 or WP_004217775.1
   MetaNetX MNXR4803

4. Selenophosphate Synthase, EC 2.7.9.3
   ATP + H2O + Selenide => AMP + phosphate + Selenophosphate  (cytoplasm)
   Genes: G000_RS19440 or WP_002920552.1
   MetaNetX MNXR84186

5. selenocysteine synthase, EC 2.9.1.1
   Selenophosphate + L-Seryl-tRNA(Sec) => H+ + phosphate + L-Selenocysteinyl-tRNA(Sec)  (cytoplasm)
   Genes: WP_004200105.1

Subsystem: Selenoamino acid metabolism